Organism: Homo sapiens
Category: Metabolic

## Steps
1. NADH + Dihydroxyacetone phosphate + Hydrogen Ion => NAD + Glycerol 3-phosphate; catalyst: Glycerol-3-phosphate dehydrogenase [NAD(+)], cytoplasmic (GPD1)
2. Anteisopentacosanoyl-CoA + Glycerol 3-phosphate => Coenzyme A + LPA(a-25:0/0:0); catalyst: Glycerol-3-phosphate acyltransferase 1, mitochondrial (GPAM)
3. LPA(a-25:0/0:0) + Isodocosanoyl-CoA => Coenzyme A + PA(a-25:0/i-22:0); catalyst: 1-acyl-sn-glycerol-3-phosphate acyltransferase alpha (AGPAT1)
4. Water + PA(a-25:0/i-22:0) => DG(a-25:0/i-22:0/0:0) + Phosphate; catalyst: Phosphatidate phosphatase LPIN1 (LPIN1)
5. DG(a-25:0/i-22:0/0:0) + Isododecanoyl-CoA => Coenzyme A + TG(a-25:0/i-22:0/i-12:0); catalyst: Diacylglycerol O-acyltransferase 1 (DGAT1)

## Linked pathways
Glycolysis via Dihydroxyacetone phosphate

## Proteins
Glycerol-3-phosphate acyltransferase 1, mitochondrial (GPAM, Q9HCL2); Glycerol-3-phosphate dehydrogenase [NAD(+)], cytoplasmic (GPD1, P21695); 1-acyl-sn-glycerol-3-phosphate acyltransferase alpha (AGPAT1, Q99943); Diacylglycerol O-acyltransferase 1 (DGAT1, O75907); Phosphatidate phosphatase LPIN1 (LPIN1, Q14693)

## Metabolites
Anteisopentacosanoyl-CoA; Coenzyme A; DG(a-25:0/i-22:0/0:0); Dihydroxyacetone phosphate; Glycerol 3-phosphate; Hydrogen Ion; Isodocosanoyl-CoA; Isododecanoyl-CoA; LPA(a-25:0/0:0); NAD; NADH; PA(a-25:0/i-22:0); Phosphate; TG(a-25:0/i-22:0/i-12:0); Water

## Description
A triglyceride (TG, triacylglycerol, TAG, or triacylglyceride) is an ester derived from glycerol and three fatty acids. Triglycerides are the main constituents of body fat in humans and other animals, as well as vegetable fat. They are also present in the blood to enable the bidirectional transference of adipose fat and blood glucose from the liver, and are a major component of human skin oils. (Wikipedia) De novo biosynthesis of triglycerides is also known as the phosphatidic acid pathway, and it is mainly associated with the liver and adipose tissue. All membrane-localized enzymes are coloured dark green in the image. First, dihydroxyacetone phosphate (or glycerone phosphate) from glycolysis is used by the cytosolic enzyme glycerol-3-phosphate dehydrogenase [NAD(+)] to synthesize sn-glycerol 3-phosphate. Second, the mitochondrial outer membrane enzyme glycerol-3-phosphate acyltransferase esterifies an acyl-group to the sn-1 position of sn-glycerol 3-phosphate to form 1-acyl-sn-glycerol 3-phosphate (lysophosphatidic acid or LPA). The next three steps are localized to the endoplasmic reticulum membrane. The enzyme 1-acyl-sn-glycerol-3-phosphate acyltransferase converts LPA into phosphatidic acid (1,2-diacyl-sn-glycerol 3-phosphate) by esterifying an acyl-group to the sn-2 position of the glycerol backbone. Next, magnesium-dependent phosphatidate phosphatase catalyzes the conversion of phosphatidic acid into diacylglycerol. Last, the enzyme diacylglycerol O-acyltransferase synthesizes triacylglycerol from diacylglycerol and a fatty acyl-CoA.

## References
PMID 18238778, PMID 21873652, PMID 16214399, PMID 8944226, PMID 24549054, PMID 7772607, PMID 14702039, PMID 17974005

Pathway: De Novo Triacylglycerol Biosynthesis TG(a-25:0/i-22:0/i-12:0) (SMP0039565, PW040469)